fatty acid salvage in an organism or community that the file does not name
Subsystem of filtered-Reactions.tbl (DriesClose/Validation-PaRMMoSaHN), a genome-scale metabolic model of an organism or community that the file does not name. It holds 19 reactions and 2 genes.

1. Succinyl-CoA:acetyl-CoA C-acyltransferase (rxn00598_c0), EC 2.3.1.9, 2.3.1.16
   CoA + 3-Oxoadipyl-CoA -> Acetyl-CoA + Succinyl-CoA  (cytosol)
   Genes: MAHDIM_08525 or MAHDIM_10125

2. acetyl-CoA:propanoyl-CoA 2-C-acetyltransferase (rxn00676_c0), EC 2.3.1.9, 2.3.1.16
   Acetyl-CoA + Propionyl-CoA <-> CoA + 2-Methylacetoacetyl-CoA  (cytosol)
   Genes: MAHDIM_08525 or MAHDIM_10125

3. butanoyl-CoA:acetyl-CoA C-butanoyltransferase (rxn00874_c0), EC 2.3.1.9, 2.3.1.16
   Acetyl-CoA + Butyryl-CoA <-> CoA + 3-Oxohexanoyl-CoA  (cytosol)
   Genes: MAHDIM_08525 or MAHDIM_10125

4. Octanoyl-CoA:acetyl-CoA C-acyltransferase (rxn02680_c0), EC 2.3.1.9, 2.3.1.16
   Acetyl-CoA + Octanoyl-CoA <-> CoA + 3-Oxodecanoyl-CoA  (cytosol)
   Genes: MAHDIM_08525 or MAHDIM_10125

5. myristoyl-CoA:acetylCoA C-myristoyltransferase (rxn02804_c0), EC 2.3.1.9, 2.3.1.16
   Acetyl-CoA + Myristoyl-CoA <-> CoA + 3-Oxopalmitoyl-CoA  (cytosol)
   Genes: MAHDIM_08525 or MAHDIM_10125

6. Decanoyl-CoA:acetyl-CoA C-acyltransferase (rxn03243_c0), EC 2.3.1.9, 2.3.1.16
   Acetyl-CoA + Decanoyl-CoA <-> CoA + 3-Oxododecanoyl-CoA  (cytosol)
   Genes: MAHDIM_08525 or MAHDIM_10125

7. Hexanoyl-CoA:acetyl-CoA C-acyltransferase (rxn03248_c0), EC 2.3.1.9, 2.3.1.16
   Acetyl-CoA + Hexanoyl-CoA <-> CoA + 3-Oxooctanoyl-CoA  (cytosol)
   Genes: MAHDIM_08525 or MAHDIM_10125

8. rxn03796 (rxn03796_c0), EC 2.3.1.9, 2.3.1.16
   CoA + Benzoyl acetyl-CoA <-> H+ + Acetyl-CoA + Benzoyl-CoA  (cytosol)
   Genes: MAHDIM_08525 or MAHDIM_10125

9. Acyl-CoA:acetyl-CoA C-acyltransferase (rxn05831_c0), EC 2.3.1.9, 2.3.1.16
   Acetyl-CoA + Acyl-CoA <-> CoA + 3-Oxoacyl-CoA  (cytosol)
   Genes: MAHDIM_08525 or MAHDIM_10125

10. Lauroyl-CoA:acetyl-CoA C-acyltransferase (rxn06510_c0), EC 2.3.1.9, 2.3.1.16
   Acetyl-CoA + Lauroyl-CoA <-> CoA + 3-Oxotetradecanoyl-CoA  (cytosol)
   Genes: MAHDIM_08525 or MAHDIM_10125

11. rxn07681 (rxn07681_c0), EC 2.3.1.9, 2.3.1.16
   Acetyl-CoA + OPC6-CoA <-> CoA + 3-Oxo-OPC8-CoA  (cytosol)
   Genes: MAHDIM_08525 or MAHDIM_10125

12. rxn07685 (rxn07685_c0), EC 2.3.1.9, 2.3.1.16
   Acetyl-CoA + OPC4-CoA <-> CoA + 3-Oxo-OPC6-CoA  (cytosol)
   Genes: MAHDIM_08525 or MAHDIM_10125

13. rxn07689 (rxn07689_c0), EC 2.3.1.9, 2.3.1.16
   Acetyl-CoA + (+)-7-Isojasmonic acid CoA <-> CoA + 3-Oxo-OPC4-CoA  (cytosol)
   Genes: MAHDIM_08525 or MAHDIM_10125

14. rxn07727 (rxn07727_c0), EC 2.3.1.9, 2.3.1.16
   Acetyl-CoA + (4Z,7Z,10Z,13Z,16Z,19Z)-Docosahexaenoyl-CoA <-> CoA + (6Z,9Z,12Z,15Z,18Z,21Z)-3-Oxotetracosahexa-6,9,12,15,18,21-enoyl-CoA  (cytosol)
   Genes: MAHDIM_08525 or MAHDIM_10125

15. rxn07743 (rxn07743_c0), EC 2.3.1.9, 2.3.1.16
   Acetyl-CoA + (4Z,7Z,10Z,13Z,16Z)-Docosapentaenoyl-CoA <-> CoA + (6Z,9Z,12Z,15Z,18Z)-3-Oxotetracosapenta-6,9,12,15,18-enoyl-CoA  (cytosol)
   Genes: MAHDIM_08525 or MAHDIM_10125

16. 7-methyl-3-oxo-6-octenoyl-CoA:acetyl-CoA C-acyltransferase (rxn07880_c0), EC 2.3.1.9, 2.3.1.16
   CoA + 7-Methyl-3-oxo-6-octenoyl-CoA <-> Acetyl-CoA + 5-Methylhex-4-enoyl-CoA  (cytosol)
   Genes: MAHDIM_08525 or MAHDIM_10125

17. 3-methylcrotonyl-CoA:acetyl-CoA C-acyltransferase (rxn07884_c0), EC 2.3.1.9, 2.3.1.16
   CoA + 5-Methyl-3-oxo-4-hexenoyl-CoA <-> H+ + Acetyl-CoA + Dimethylacryloyl-CoA  (cytosol)
   Genes: MAHDIM_08525 or MAHDIM_10125

18. acetyl-CoA C-acyltransferase, putative / 3-ketoacyl-CoA thiolase, putative (rxn03288_c0), EC 2.3.1.9, 2.3.1.16
   CoA + 3alpha,7alpha-Dihydroxy-5beta-24-oxocholestanoyl-CoA -> Propionyl-CoA + Chenodeoxyglycocholoyl-CoA  (cytosol)
   Genes: MAHDIM_08525 or MAHDIM_10125

19. 3-ketoacyl-CoA thiolase (rxn08767_c0), EC 2.3.1.9, 2.3.1.16
   CoA + 3-Oxostearoyl-CoA -> H+ + Acetyl-CoA + Palmitoyl-CoA  (cytosol)
   Genes: MAHDIM_08525 or MAHDIM_10125